A KEGG organism pathway
Organism: Dietzia sp. oral taxon 368 (Prokaryotes > Bacteria > Actinomycetota > Dietzia)
Derived from the reference map by orthology, which does not show that the pathway is active here.

## Reactions
  L-Glutamate => gamma-L-Glutamyl-L-cysteine. ATP + L-Glutamate + L-Cysteine <=> ADP + Orthophosphate + gamma-L-Glutamyl-L-cysteine (R00894, EC 6.3.2.2). Catalysed by glutamate---cysteine ligase / carboxylate-amine ligase: C3V38_05950, C3V38_05955.
  5-Oxoproline => L-Glutamate. ATP + 5-Oxoproline + 2 H2O <=> ADP + Orthophosphate + L-Glutamate (R00251, EC 3.5.2.9). Catalysed by 5-oxoprolinase (ATP-hydrolysing) subunit A: C3V38_03655.
  Glutathione => Glutathione disulfide. Hydrogen peroxide + 2 Glutathione <=> Glutathione disulfide + 2 H2O (R00274, EC 1.11.1.9). Catalysed by glutathione peroxidase: C3V38_09700, C3V38_05430.
  Glutathione => Cys-Gly + L-Glutamate. Glutathione + H2O <=> Cys-Gly + L-Glutamate (R00494, EC 3.4.19.13). Catalysed by gamma-glutamyltranspeptidase / glutathione hydrolase: ggt (C3V38_05250).
  Cys-Gly => Glycine + L-Cysteine. Cys-Gly + H2O <=> L-Cysteine + Glycine (R00899, EC 3.4.11.1, 3.4.11.2). Catalysed by leucyl aminopeptidase: C3V38_15750, C3V38_11925; aminopeptidase N: pepN (C3V38_11295).
  Glutathione + L-Amino acid => (5-L-Glutamyl)-L-amino acid + Cys-Gly. Glutathione + L-Amino acid <=> Cys-Gly + (5-L-Glutamyl)-L-amino acid (R01262, EC 2.3.2.2). Catalysed by gamma-glutamyltranspeptidase / glutathione hydrolase: ggt.
  R-S-Glutathione => R-S-Cysteinylglycine + L-Glutamate. R-S-Glutathione + H2O <=> R-S-Cysteinylglycine + L-Glutamate (R03916, EC 2.3.2.2). Catalysed by gamma-glutamyltranspeptidase / glutathione hydrolase: ggt.
  R-S-Cysteinylglycine => S-Substituted L-cysteine + Glycine. R-S-Cysteinylglycine + H2O <=> S-Substituted L-cysteine + Glycine (R04951, EC 3.4.11.1, 3.4.11.2). Catalysed by leucyl aminopeptidase: C3V38_15750, C3V38_11925; aminopeptidase N: pepN.
  NADP+ => NADPH. Isocitrate + NADP+ <=> 2-Oxoglutarate + CO2 + NADPH + H+ (R00267, EC 1.1.1.42). Catalysed by isocitrate dehydrogenase: C3V38_00185, C3V38_10390.
  NADP+ => NADPH. 6-Phospho-D-gluconate + NADP+ <=> D-Ribulose 5-phosphate + CO2 + NADPH + H+ (R01528, EC 1.1.1.44). Catalysed by 6-phosphogluconate dehydrogenase: C3V38_13335.
  NADP+ => NADPH. beta-D-Glucose 6-phosphate + NADP+ <=> D-Glucono-1,5-lactone 6-phosphate + NADPH + H+ (R02736, EC 1.1.1.363, 1.1.1.49). Catalysed by glucose-6-phosphate 1-dehydrogenase: C3V38_11120, C3V38_14075.
  Putrescine => Spermidine. S-Adenosylmethioninamine + Putrescine <=> 5'-Methylthioadenosine + Spermidine (R01920, EC 2.5.1.16). Catalysed by spermidine synthase: C3V38_13075.
  Cadaverine => Aminopropylcadaverine. S-Adenosylmethioninamine + Cadaverine <=> 5'-Methylthioadenosine + Aminopropylcadaverine (R08359, EC 2.5.1.16). Catalysed by spermidine synthase: C3V38_13075.

This pathway is Glutathione metabolism - Dietzia sp. oral taxon 368.
KEGG pathway dit00480
Class: Metabolism > Metabolism of other amino acids
